Bacteroides_52 (cgj-tang/MAMBO_MCMC_run): One carbon pool by folate
Organism: an organism or community that the file does not name
8 reactions and 7 genes.
The model file names no subsystems; reactions are grouped by the subsystem or pathway that their identifiers have in BiGG, VMH, KEGG or MetaCyc, so a group may be only a fragment of its pathway.

reaction | equation | compartment | EC | gene rule | PMID
rxn00910_c0: 5-methyltetrahydrofolate:NADP+ oxidoreductase | NADP + 5-Methyltetrahydrofolate <-> NADPH + H+ + 5-10-Methylenetetrahydrofolate | cytosol_0 | 1.5.1.20 | (kb|g.3043.peg.2156) or (kb|g.3043.peg.266) | -
rxn04954_c0: 5-methyltetrahydrofolate:NAD+ oxidoreductase | NAD + 5-Methyltetrahydrofolate <-> NADH + H+ + 5-10-Methylenetetrahydrofolate | cytosol_0 | 1.5.1.20 | (kb|g.3043.peg.2156) or (kb|g.3043.peg.266) | -
rxn00907_c0: 5,10-methylenetetrahydrofolate:NADP+ oxidoreductase | NADP + 5-10-Methylenetetrahydrofolate <-> NADPH + 5-10-Methenyltetrahydrofolate | cytosol_0 | 1.5.1.5 | (kb|g.3043.peg.1965) and (kb|g.3043.peg.1965) | -
rxn01654_c0: 5-Formiminotetrahydrofolate ammonia-lyase (cyclizing) | NH3 + 5-10-Methenyltetrahydrofolate -> 2 H+ + 5-Formiminotetrahydrofolate | cytosol_0 | 4.3.1.4 | kb|g.3043.peg.3332 | -
rxn01211_c0: 5,10-Methenyltetrahydrofolate 5-hydrolase(decyclizing) | H2O + 5-10-Methenyltetrahydrofolate <-> H+ + 10-Formyltetrahydrofolate | cytosol_0 | 3.5.4.9 | ((kb|g.3043.peg.1965) and (kb|g.3043.peg.1965)) or (kb|g.3043.peg.3602) | -
rxn00690_c0: Formate:tetrahydrofolate ligase (ADP-forming) | ATP + Formate + Tetrahydrofolate <-> ADP + Phosphate + 10-Formyltetrahydrofolate | cytosol_0 | 6.3.4.3 | kb|g.3043.peg.3602 | -
rxn00686_c0: 5,6,7,8-Tetrahydrofolate:NADP+ oxidoreductase | NADP + Tetrahydrofolate <-> NADPH + H+ + Dihydrofolate | cytosol_0 | 1.5.1.3 | (kb|g.3043.peg.2759) or (kb|g.3043.peg.652) | -
rxn01602_c0: Dihydrofolate:NADP+ oxidoreductase | NADP + Dihydrofolate <-> NADPH + H+ + Folate | cytosol_0 | 1.5.1.3 | (kb|g.3043.peg.2759) or (kb|g.3043.peg.652) | -